Reactions with no subsystem in Lactiplantibacillus plantarum (part 2 of 2)
Subsystem of Lactobacillus plantarum strain XJ25 (Tjmoutinho/Lactobacillus), a genome-scale metabolic model of Lactiplantibacillus plantarum. It holds 286 reactions and 243 genes.

- Malonyl-acyl-carrierprotein- + 12-methyl-tetra-decanoyl-ACP → CO2 + ACP + 14-methyl-3-oxo-hexa-decanoyl-ACP in the cytosol. 12-methyl-tetra-decanoyl-ACP:malonyl-[acyl-carrier-protein] C-acyltransferase (decarboxylating) (EC 2.3.1.0), encoded by (1590_._290_._peg_._1179 or 1590_._290_._peg_._794) and 1590_._290_._peg_._1183.
- NADPH + H+ + 14-methyl-3-oxo-hexa-decanoyl-ACP → NADP + 14-methyl-3-hydroxy-hexa-decanoyl-ACP in the cytosol. 14-methyl-3-oxo-hexa-decanoyl-ACP:NADP+ oxidoreductase (EC 1.1.1.0), no gene assigned.
- 14-methyl-3-hydroxy-hexa-decanoyl-ACP → H2O + 14-methyl-trans-hexa-dec-2-enoyl-ACP in the cytosol. 14-methyl-3-hydroxy-hexa-decanoyl-ACP hydro-lyase (EC 4.2.1.0), no gene assigned.
- NADH + H+ + 14-methyl-trans-hexa-dec-2-enoyl-ACP → NAD + 14-methyl-hexa-decanoyl-ACP in the cytosol. 14-methyl-trans-hexa-dec-2-enoyl-ACP:NAD+ oxidoreductase (A-specific) (EC 1.3.1.0), encoded by 1590_._290_._peg_._1189.
- → DNA replication in the cytosol. DNA replication, encoded by 1590_._290_._peg_._1039 and 1590_._290_._peg_._1128 and 1590_._290_._peg_._1144 and 1590_._290_._peg_._1327 and 1590_._290_._peg_._1328 and 1590_._290_._peg_._1335 and 1590_._290_._peg_._1361 and 1590_._290_._peg_._1370 and 1590_._290_._peg_._1371 and 1590_._290_._peg_._1378 and 1590_._290_._peg_._2255 and 1590_._290_._peg_._3081 and 1590_._290_._peg_._60 and 1590_._290_._peg_._61 and 1590_._290_._peg_._64 and 1590_._290_._peg_._65 and 1590_._290_._peg_._67 and 1590_._290_._peg_._913 and 1590_._290_._peg_._924.
- ATP + Guanidinoethyl methyl phosphate ⇌ ADP + H+ + N'-Phosphoguanidinoethyl methyl phosphate in the cytosol. ATP:guanidinoethyyl-methyl-phosphate phosphotransferase (EC 2.7.3.7), encoded by 1590_._290_._peg_._1681.
- ATP + H+ + ribose-5-phosphate ⇌ ADP + Ribose 1,5-bisphosphate in the cytosol. ATP:D-ribose-5-phosphate 1-phosphotransferase (EC 2.7.1.18), encoded by 1590_._290_._peg_._2443.
- 24 UDP-glucose + Isopentadecanoyllipoteichoic acid (n=24), linked, unsubstituted ⇌ 24 UDP + Isopentadecanoyllipoteichoic acid (n=24), linked, glucose substituted in the cytosol. isopentadecanoyl-lipoteichoic acid synthesis (n=24), linked, glucose substituted (EC 2.4.1.52), encoded by 1590_._290_._peg_._670 or 1590_._290_._peg_._671 or 1590_._290_._peg_._672 or 1590_._290_._peg_._935.
- CTP + 1,2-diisohexadecanoyl-sn-glycerol 3-phosphate ⇌ PPi + H+ + CDP-1,2-diisohexadecanoylglycerol in the cytosol. isohexadecanoyl-phosphatidate cytidylyltransferase (EC 2.7.7.41), encoded by 1590_._290_._peg_._2131.
- CMP-N-acetylneuraminate + GT1a ⇌ CMP + H+ + GQ1 in the cytosol. rxn03463 (EC 2.4.99.8), encoded by 1590_._290_._peg_._1116.
- Neu5Ac + GT1b ⇌ H2O + GQ1 in the cytosol. Acylneuraminyl hydrolase (EC 3.2.1.18), encoded by 1590_._290_._peg_._6.
- H2O + LACT ⇌ D-Glucose + Galactose in the cytosol. Lactose galactohydrolase (EC 3.2.1.108, 3.2.1.23), encoded by 1590_._290_._peg_._2662 or 1590_._290_._peg_._2675 or 1590_._290_._peg_._2661 or 1590_._290_._peg_._2675.
- H2O + Maltopentaose ⇌ D-Glucose + Maltotetraose in the cytosol. Maltodextrin glucosidase (maltopentaose), encoded by 1590_._290_._peg_._206 or 1590_._290_._peg_._220 or 1590_._290_._peg_._223.
- H2O + Maltohexaose ⇌ D-Glucose + Maltopentaose in the cytosol. Maltodextrin glucosidase (maltohexaose), encoded by 1590_._290_._peg_._206 or 1590_._290_._peg_._220 or 1590_._290_._peg_._223.
- H2O + Maltotetraose ⇌ D-Glucose + Amylotriose in the cytosol. Maltodextrin glucosidase (maltotetraose), encoded by 1590_._290_._peg_._206 or 1590_._290_._peg_._220 or 1590_._290_._peg_._223.
- D-Glucose ⇌ D-Fructose in the cytosol. D-glucose aldose-ketose-isomerase (EC 5.3.1.5), encoded by 1590_._290_._peg_._2410.
- ATP + D-Fructose ⇌ ADP + H+ + D-fructose-6-phosphate in the cytosol. ATP:D-fructose 6-phosphotransferase (EC 2.7.1.1, 2.7.1.4), encoded by 1590_._290_._peg_._13 or 1590_._290_._peg_._216 or 1590_._290_._peg_._596.
- ITP + D-fructose-6-phosphate ⇌ H+ + IDP + D-fructose-1,6-bisphosphate in the cytosol. ITP:D-fructose-6-phosphate 1-phosphotransferase (EC 2.7.1.11), encoded by 1590_._290_._peg_._1536 or 1590_._290_._peg_._688.
- UTP + D-fructose-6-phosphate ⇌ UDP + H+ + D-fructose-1,6-bisphosphate in the cytosol. UTP:D-fructose-6-phosphate 1-phosphotransferase (EC 2.7.1.11), encoded by 1590_._290_._peg_._1536 or 1590_._290_._peg_._688.
- ADP + D-fructose-6-phosphate ⇌ AMP + 2 H+ + D-fructose-1,6-bisphosphate in the cytosol. ADP:D-fructose-6-phosphate 1-phosphotransferase (EC 2.7.1.146), encoded by 1590_._290_._peg_._2557 or 1590_._290_._peg_._35.
- CTP + D-fructose-6-phosphate ⇌ H+ + CDP + D-fructose-1,6-bisphosphate in the cytosol. CTP:D-fructose-6-phosphate 1-phosphotransferase (EC 2.7.1.11), encoded by 1590_._290_._peg_._1536 or 1590_._290_._peg_._688.
- NAD + D-mannitol-1-phosphate ⇌ NADH + H+ + D-fructose-6-phosphate in the cytosol. D-Mannitol-1-phosphate:NAD+ 5-oxidoreductase (EC 1.1.1.17), encoded by 1590_._290_._peg_._260 or 1590_._290_._peg_._260.
- D-mannose-6-phosphate ⇌ D-fructose-6-phosphate in the cytosol. D-mannose-6-phosphate aldose-ketose-isomerase (EC 5.3.1.8), encoded by 1590_._290_._peg_._2440.
- D-glucose-6-phosphate ⇌ D-fructose-6-phosphate in the cytosol. D-glucose-6-phosphate aldose-ketose-isomerase (EC 5.3.1.9), encoded by 1590_._290_._peg_._2410.
- H2O + Maltoheptaose ⇌ D-Glucose + Maltohexaose in the cytosol. Maltodextrin glucosidase (maltoheptaose), encoded by 1590_._290_._peg_._206 or 1590_._290_._peg_._220 or 1590_._290_._peg_._223.
- H2O + alpha-Methyl-D-glucoside ⇌ D-Glucose + Methanol in the cytosol. beta-glucosidase (methyl-alpha-D-glucoside) (EC 3.2.1.21), encoded by 1590_._290_._peg_._6.
- H2O + beta-Methylglucoside ⇌ D-Glucose + Methanol in the cytosol. beta-glucosidase (EC 3.2.1.21), encoded by 1590_._290_._peg_._6.
- H2O + GA1 ⇌ Galactose + GA2 in the cytosol. Gal-beta1->3GalNAc-beta1->4Gal-beta1->4Glc-beta1->1'Cer galactohydrolase (EC 3.2.1.23), encoded by 1590_._290_._peg_._2675.
- H2O + GM2 ⇌ Neu5Ac + GA2 in the cytosol. rxn06752 (EC 3.2.1.18), encoded by 1590_._290_._peg_._6.
- Neu5Ac + LacCer ⇌ H2O + GM3 in the cytosol. rxn06394 (EC 3.2.1.18), encoded by 1590_._290_._peg_._6.
- H2O + GT1b ⇌ Neu5Ac + GD1b in the cytosol. rxn03467 (EC 3.2.1.18), encoded by 1590_._290_._peg_._6.
- Neu5Ac + GM1 ⇌ H2O + GD1a in the cytosol. rxn06760 (EC 3.2.1.18), encoded by 1590_._290_._peg_._6.
- CMP-N-acetylneuraminate + GD1a ⇌ CMP + H+ + GT1b in the cytosol. rxn03185 (EC 2.4.99.8), encoded by 1590_._290_._peg_._1116.
- CMP-N-acetylneuraminate + GM1 ⇌ CMP + H+ + GD1b in the cytosol. rxn06759 (EC 2.4.99.8), encoded by 1590_._290_._peg_._1116.
- ATP + Nucleoside phosphate ⇌ ADP + NDP in the cytosol. ATP:nucleoside-phosphate phosphotransferase (EC 2.7.4.4), encoded by 1590_._290_._peg_._1125.
- 24 ATP + 24 D-Alanine + Myristoyllipoteichoic acid (n=24), linked, unsubstituted → 24 PPi + 24 AMP + 50 H+ + Myristoyllipoteichoic acid (n=24), linked, D-alanine substituted in the cytosol. myristoyl-lipoteichoic acid synthesis (n=24), unlinked, D-alanine substituted, encoded by 1590_._290_._peg_._2101.
- L-Serine + Homocysteine ⇌ H2O + Cystathionine in the cytosol. L-Serine hydro-lyase (adding homocysteine) (EC 4.2.1.22), encoded by 1590_._290_._peg_._279 or 1590_._290_._peg_._279.
- CTP + 1,2-ditetradec-7-enoyl-sn-glycerol 3-phosphate ⇌ PPi + H+ + CDP-1,2-ditetradec-7-enoylglycerol in the cytosol. CDP-diacylglycerol synthetase (n-C14:1) (EC 2.7.7.41), encoded by 1590_._290_._peg_._2131.
- NADH + H+ + Menaquinone 8 → NAD + Menaquinol 8 in the cytosol. NADH dehydrogenase (menaquinone-8 & 0 protons) (EC 1.6.5.3), encoded by 1590_._290_._peg_._328.
- NADH + H+ + 2-Demethylmenaquinone 8 ⇌ NAD + 2-Demethylmenaquinol 8 in the cytosol. quinone reductase (EC 1.6.5.2, 1.6.5.3), encoded by 1590_._290_._peg_._328.
- NAD + (R)-Mandelate ⇌ NADH + H+ + Benzoylformate in the cytosol. rxn02687 (EC 1.1.1.379, 1.2.1.-), encoded by 1590_._290_._peg_._2354.
- ATP + Volemulose ⇌ ADP + Sedoheptulose 1-phosphate in the cytosol. ATP:sedoheptulose 1-phosphotransferase (EC 2.7.1.3), encoded by 1590_._290_._peg_._1624.
- NADH + 2 H+ + Riboflavin ⇌ NAD + Reduced riboflavin in the cytosol. reduced-riboflavin:NAD+ oxidoreductase (EC 1.5.1.30, 1.5.1.41), encoded by 1590_._290_._peg_._1113.
- H+ + ALCTT → CO2 + ACTN in the cytosol. 2-Acetolactate carboxy-lyase (EC 4.1.1.5), encoded by 1590_._290_._peg_._2111.
- NAD + TTP ⇌ NADP + H+ + dTDP in the cytosol. NAD kinase (dTTP) (EC 2.7.1.23), encoded by 1590_._290_._peg_._2333.
- H2O + gly-pro-L → Glycine + L-Proline in the cytosol. methionyl aminopeptidase, encoded by 1590_._290_._peg_._280 or 1590_._290_._peg_._1109.
- CTP + 1,2-diisotetradecanoyl-sn-glycerol 3-phosphate ⇌ PPi + H+ + CDP-1,2-diisotetradecanoylglycerol in the cytosol. isotetradecanoyl-phosphatidate cytidylyltransferase (EC 2.7.7.41), encoded by 1590_._290_._peg_._2131.
- L-Lactate + Ubiquinone-8 → Pyruvate + Ubiquinol-8 in the cytosol. lactate oxidation (EC 1.1.2.3), encoded by 1590_._290_._peg_._1466 or 1590_._290_._peg_._2469 or 1590_._290_._peg_._2993 or 1590_._290_._peg_._369 or 1590_._290_._peg_._516.
- TPP + ALCTT ⇌ Pyruvate + 2-Hydroxyethyl-ThPP in the cytosol. 2-Acetolactate pyruvate-lyase (carboxylating) (EC 2.2.1.6), encoded by 1590_._290_._peg_._1541.
- H2O + H+ + Biuret ⇌ CO2 + NH3 + Urea in the cytosol. Biuret amidohydrolase (EC 3.5.1.84), encoded by 1590_._290_._peg_._1900 or 1590_._290_._peg_._2275.
- D-Ribose ⇌ D-Ribulose in the cytosol. D-ribose aldose-ketose-isomerase (EC 5.3.1.20), encoded by 1590_._290_._peg_._1166.
- 24 ATP + 24 D-Alanine + Isopentadecanoyllipoteichoic acid (n=24), linked, unsubstituted → 24 PPi + 24 AMP + 48 H+ + Isopentadecanoyllipoteichoic acid (n=24), linked, D-alanine substituted in the cytosol. isopentadecanoyl-lipoteichoic acid synthesis (n=24), unlinked, D-alanine substituted, encoded by 1590_._290_._peg_._2101.
- NADH + H+ + 14-methyl-trans-pentadec-2-enoyl-ACP → NAD + 14-methyl-pentadecanoyl-ACP in the cytosol. 14-methyl-trans-pentadec-2-enoyl-ACP:NAD+ oxidoreductase (A-specific) (EC 1.3.1.0), encoded by 1590_._290_._peg_._1189.
- ATP + NH3 + Undecaprenyl-diphospho-N-acetylmuramoyl-(N-acetylglucosamine)-L-alanyl-D-glutamyl-L-lysyl-D-alanyl-D-alanine → ADP + Phosphate + H+ + Undecaprenyl-diphospho-N-acetylmuramoyl-(N-acetylglucosamine)-L-alanyl-D-glutaminyl-L-lysyl-D-alanyl-D-alanine in the cytosol. Undecaprenyl-diphospho-N-acetylmuramoyl-(N-acetylglucosamine)- (EC 6.3.1.2), encoded by 1590_._290_._peg_._1097.
- NADH + H+ + 10-methyl-trans-undec-2-enoyl-ACP → NAD + 10-methyl-undecanoyl-ACP in the cytosol. 10-methyl-trans-undec-2-enoyl-ACP:NAD+ oxidoreductase (A-specific) (EC 1.3.1.0), encoded by 1590_._290_._peg_._1189.
- Malonyl-acyl-carrierprotein- + 10-methyl-undecanoyl-ACP → CO2 + ACP + 12-methyl-3-oxo-tridecanoyl-ACP in the cytosol. 10-methyl-undecanoyl-ACP:malonyl-[acyl-carrier-protein] C-acyltransferase (decarboxylating) (EC 2.3.1.0), encoded by (1590_._290_._peg_._1179 or 1590_._290_._peg_._794) and 1590_._290_._peg_._1183.
- NADH + H+ + 6-methyl-trans-hept-2-enoyl-ACP → NAD + 6-methyl-heptanoyl-ACP in the cytosol. 6-methyl-trans-hept-2-enoyl-ACP:NAD+ oxidoreductase (A-specific) (EC 1.3.1.0), encoded by 1590_._290_._peg_._1189.
- Malonyl-acyl-carrierprotein- + 6-methyl-heptanoyl-ACP → CO2 + ACP + 8-methyl-3-oxo-nonanoyl-ACP in the cytosol. 6-methyl-heptanoyl-ACP:malonyl-[acyl-carrier-protein] C-acyltransferase (decarboxylating) (EC 2.3.1.0), encoded by (1590_._290_._peg_._1179 or 1590_._290_._peg_._794) and 1590_._290_._peg_._1183.
- H+ + dATP + GMP ⇌ GDP + dADP in the cytosol. guanylate kinase (GMP:dATP), encoded by 1590_._290_._peg_._1125.
- NAD + 5beta-Cholestane-3alpha,7alpha,26-triol ⇌ NADH + H+ + 3alpha,7alpha-Dihydroxy-5beta-cholestan-26-al in the cytosol. rxn03282 (EC 1.1.1.1), encoded by 1590_._290_._peg_._1174 or 1590_._290_._peg_._1838 or 1590_._290_._peg_._1998 or 1590_._290_._peg_._345 or 1590_._290_._peg_._37.
- H2O + Brachiose → 2 D-Glucose in the cytosol. Isomaltose 6-alpha-D-glucanohydrolase (EC 3.2.1.10), encoded by 1590_._290_._peg_._206 or 1590_._290_._peg_._220 or 1590_._290_._peg_._223.
- → RNA transcription in the cytosol. RNA transcription, encoded by 1590_._290_._peg_._1143 and 1590_._290_._peg_._1433 and 1590_._290_._peg_._1498 and 1590_._290_._peg_._1529 and 1590_._290_._peg_._1530 and 1590_._290_._peg_._2124 and 1590_._290_._peg_._59 and 1590_._290_._peg_._91 and 1590_._290_._peg_._92.
- 2 PPi + 2 H+ + Dehydrosqualene → 2 Farnesyldiphosphate in the cytosol. farnesyl-diphosphate:farnesyl-diphosphate farnesyltransferase (4,4'-diapophytoene forming) (EC 2.5.1.96), encoded by 1590_._290_._peg_._568.
- H2O + N-Methylhexanamide ⇌ Methanamine + Hexanoate in the cytosol. N-Methylhexanamide amidohydrolase (EC 3.5.1.39), encoded by 1590_._290_._peg_._2515.
- CTP + 1,2-didodecanoyl-sn-glycerol 3-phosphate ⇌ PPi + H+ + CDP-1,2-didodecanoylglycerol in the cytosol. CDP-diacylglycerol synthetase (n-C12:0) (EC 2.7.7.41), encoded by 1590_._290_._peg_._2131.
- alpha-D-Hexose 1-phosphate ⇌ alpha-D-Hexose 6-phosphate in the cytosol. alpha-D-Hexose 1-phosphate 1,6-phosphomutase (EC 5.4.2.2), encoded by 1590_._290_._peg_._114 or 1590_._290_._peg_._86.
- H2O + NAD + Aminoacetaldehyde → NADH + Glycine + 2 H+ in the cytosol. aldehyde dehydrogenase (aminoacetaldehyde, NAD), encoded by 1590_._290_._peg_._99.
- Acetyl-CoA + Maltose → CoA + Acetyl-maltose in the cytosol. Acetyl-CoA:maltose O-acetyltransferase (EC 2.3.1.79), encoded by 1590_._290_._peg_._2611.
- 24 ATP + 24 D-Alanine + Isotetradecanoyllipoteichoic acid (n=24), linked, unsubstituted → 24 PPi + 24 AMP + 48 H+ + Isotetradecanoyllipoteichoic acid (n=24), linked, D-alanine substituted in the cytosol. isotetradecanoyl-lipoteichoic acid synthesis (n=24), unlinked, D-alanine substituted, encoded by 1590_._290_._peg_._2101.
- H2O + Ala-Leu → L-Alanine + L-Leucine in the cytosol. aminopeptidase (EC 3.4.13.18), encoded by 1590_._290_._peg_._280 or 1590_._290_._peg_._1109.
- NAD + Secondary alcohol ⇌ NADH + H+ + Ketone in the cytosol. Secondary_alcohol:NAD+ oxidoreductase (EC 1.1.1.1), encoded by 1590_._290_._peg_._1174 or 1590_._290_._peg_._1838 or 1590_._290_._peg_._1998 or 1590_._290_._peg_._345 or 1590_._290_._peg_._37.
- 24 UDP-glucose + Myristoyllipoteichoic acid (n=24), linked, unsubstituted ⇌ 24 UDP + Myristoyllipoteichoic acid (n=24), linked, glucose substituted in the cytosol. myristoyl-lipoteichoic acid synthesis (n=24), linked, glucose substituted (EC 2.4.1.52), encoded by 1590_._290_._peg_._670 or 1590_._290_._peg_._671 or 1590_._290_._peg_._672 or 1590_._290_._peg_._935.
- → Protein biosynthesis in the cytosol. Protein biosynthesis, encoded by (1590_._290_._peg_._1086 or 1590_._290_._peg_._817) and (1590_._290_._peg_._1239 or 1590_._290_._peg_._1583) and (1590_._290_._peg_._1535 or 1590_._290_._peg_._484) and 1590_._290_._peg_._1040 and 1590_._290_._peg_._1042 and 1590_._290_._peg_._1043 and 1590_._290_._peg_._1076 and 1590_._290_._peg_._1077 and 1590_._290_._peg_._1106 and 1590_._290_._peg_._1108 and 1590_._290_._peg_._1129 and 1590_._290_._peg_._1137 and 1590_._290_._peg_._1148 and 1590_._290_._peg_._1152 and 1590_._290_._peg_._1435 and 1590_._290_._peg_._1436 and 1590_._290_._peg_._1443 and 1590_._290_._peg_._1450 and 1590_._290_._peg_._1451 and 1590_._290_._peg_._1484 and 1590_._290_._peg_._1485 and 1590_._290_._peg_._1497 and 1590_._290_._peg_._1499 and 1590_._290_._peg_._1500 and 1590_._290_._peg_._1504 and 1590_._290_._peg_._1505 and 1590_._290_._peg_._1506 and 1590_._290_._peg_._1507 and 1590_._290_._peg_._1508 and 1590_._290_._peg_._1509 and 1590_._290_._peg_._1510 and 1590_._290_._peg_._1511 and 1590_._290_._peg_._1512 and 1590_._290_._peg_._1513 and 1590_._290_._peg_._1514 and 1590_._290_._peg_._1515 and 1590_._290_._peg_._1516 and 1590_._290_._peg_._1517 and 1590_._290_._peg_._1518 and 1590_._290_._peg_._1519 and 1590_._290_._peg_._1520 and 1590_._290_._peg_._1521 and 1590_._290_._peg_._1522 and 1590_._290_._peg_._1523 and 1590_._290_._peg_._1526 and 1590_._290_._peg_._1527 and 1590_._290_._peg_._2136 and 1590_._290_._peg_._2253 and 1590_._290_._peg_._2254 and 1590_._290_._peg_._2303 and 1590_._290_._peg_._2327 and 1590_._290_._peg_._2490 and 1590_._290_._peg_._2498 and 1590_._290_._peg_._2534 and 1590_._290_._peg_._3076 and 1590_._290_._peg_._3077 and 1590_._290_._peg_._3078 and 1590_._290_._peg_._438 and 1590_._290_._peg_._457 and 1590_._290_._peg_._492 and 1590_._290_._peg_._523 and 1590_._290_._peg_._528 and 1590_._290_._peg_._66 and 1590_._290_._peg_._676 and 1590_._290_._peg_._68 and 1590_._290_._peg_._70 and 1590_._290_._peg_._729 and 1590_._290_._peg_._811 and 1590_._290_._peg_._812 and 1590_._290_._peg_._822 and 1590_._290_._peg_._823 and 1590_._290_._peg_._984.
- H2O + NAD + Glyoxalate ⇌ NADH + 2 H+ + Oxalate in the cytosol. aldehyde dehydrogenase (glyoxylate, NAD), encoded by 1590_._290_._peg_._99.
- CTP + 1,2-dihexadec-9-enoyl-sn-glycerol 3-phosphate ⇌ PPi + H+ + CDP-1,2-dihexadec-9-enoylglycerol in the cytosol. CDP-diacylglycerol synthetase (n-C16:1) (EC 2.7.7.41), encoded by 1590_._290_._peg_._2131.
- CTP + 1,2-dianteisopentadecanoyl-sn-glycerol 3-phosphate ⇌ PPi + H+ + CDP-1,2-dianteisopentadecanoylglycerol in the cytosol. anteisopentadecanoyl-phosphatidate cytidylyltransferase (EC 2.7.7.41), encoded by 1590_._290_._peg_._2131.
- 24 ATP + 24 D-Alanine + Palmitoyllipoteichoic acid (n=24), linked, unsubstituted → 24 PPi + 24 AMP + 48 H+ + Palmitoyllipoteichoic acid (n=24), linked, D-alanine substituted in the cytosol. palmitoyl-lipoteichoic acid synthesis (n=24), unlinked, D-alanine substituted, encoded by 1590_._290_._peg_._2101.
- 24 ATP + 24 D-Alanine + Isohexadecanoyllipoteichoic acid (n=24), linked, unsubstituted → 24 PPi + 24 AMP + 48 H+ + Isohexadecanoyllipoteichoic acid (n=24), linked, D-alanine substituted in the cytosol. isohexadecanoyl-lipoteichoic acid synthesis (n=24), unlinked, D-alanine substituted, encoded by 1590_._290_._peg_._2101.
- 5 H2O + Dextrin → 6 D-Glucose in the cytosol. Maltodextrin glucosidase (dextrin), encoded by 1590_._290_._peg_._206 or 1590_._290_._peg_._220 or 1590_._290_._peg_._223.
- 24 UDP-glucose + Anteisopentadecanoyllipoteichoic acid (n=24), linked, unsubstituted ⇌ 24 UDP + Anteisopentadecanoyllipoteichoic acid (n=24), linked, glucose substituted in the cytosol. anteisopentadecanoyl-lipoteichoic acid synthesis (n=24), linked, glucose substituted (EC 2.4.1.52), encoded by 1590_._290_._peg_._670 or 1590_._290_._peg_._671 or 1590_._290_._peg_._672 or 1590_._290_._peg_._935.
- UDP-glucosamine ⇌ UDP-galactosamine in the cytosol. UDPglucosamine 4-epimerase (EC 5.1.3.16), encoded by 1590_._290_._peg_._2235 or 1590_._290_._peg_._2664 or 1590_._290_._peg_._3029 or 1590_._290_._peg_._909.
- H2O + Arbutin-6P ⇌ D-glucose-6-phosphate + Quinol in the cytosol. Arbutin 6-phosphate glucohydrolase (EC 3.2.1.86), encoded by 1590_._290_._peg_._1963 or 1590_._290_._peg_._2070 or 1590_._290_._peg_._2636 or 1590_._290_._peg_._2637 or 1590_._290_._peg_._2640 or 1590_._290_._peg_._2936 or 1590_._290_._peg_._2937 or 1590_._290_._peg_._444 or 1590_._290_._peg_._739.
- Phosphate + Trehalose 6-phosphate ⇌ D-glucose-6-phosphate + beta-D-Glucose 1-phosphate in the cytosol. trehalose 6-phosphate:phosphate b-D-glucosyltransferase (EC 2.4.1.216), encoded by 1590_._290_._peg_._87.
- H2O + Salicin-6P → D-glucose-6-phosphate + Saligenin in the cytosol. 6-phospho-beta-glucosidase, encoded by 1590_._290_._peg_._1963 or 1590_._290_._peg_._2070 or 1590_._290_._peg_._2636 or 1590_._290_._peg_._2637 or 1590_._290_._peg_._2640 or 1590_._290_._peg_._2936 or 1590_._290_._peg_._2937 or 1590_._290_._peg_._444 or 1590_._290_._peg_._739.
- Citrate ⇌ Acetate + Oxaloacetate in the cytosol. citrate oxaloacetate-lyase (forming acetate from the pro-S carboxymethyl group of citrate) (EC 4.1.3.6), encoded by 1590_._290_._peg_._1460 or 1590_._290_._peg_._1459 or 1590_._290_._peg_._1461.
- ATP + Phycite ⇌ ADP + D-Erythritol 4-phosphate in the cytosol. ATP:erythritol 4-phosphotransferase (EC 2.7.1.27), encoded by 1590_._290_._peg_._1688 or 1590_._290_._peg_._386.
- hexadecanoyl-acp + Malonyl-acyl-carrierprotein- → CO2 + ACP + 3-Oxooctodecanoyl-ACP in the cytosol. 3-Oxooctodecanoyl-ACP:malonyl-[acyl-carrier-protein] C-acyltransferase (decarboxylating) (EC 2.3.1.0), encoded by (1590_._290_._peg_._1179 or 1590_._290_._peg_._794) and 1590_._290_._peg_._1183.
- H2O + 5-Hydroxyisourate → CO2 + H+ + (R)-Allantoin in the cytosol. rxn04132, no gene assigned.
- L-Lactate + Menaquinone 8 → Pyruvate + Menaquinol 8 in the cytosol. L-Lactate dehydrogenase (menaquinone) (EC 1.1.2.3), encoded by 1590_._290_._peg_._1466 or 1590_._290_._peg_._2469 or 1590_._290_._peg_._2993 or 1590_._290_._peg_._369 or 1590_._290_._peg_._516.
- 24 ATP + 24 D-Alanine + Anteisopentadecanoyllipoteichoic acid (n=24), linked, unsubstituted → 24 PPi + 24 AMP + 47 H+ + Anteisopentadecanoyllipoteichoic acid (n=24), linked, D-alanine substituted in the cytosol. anteisopentadecanoyl-lipoteichoic acid synthesis (n=24), unlinked, D-alanine substituted, encoded by 1590_._290_._peg_._2101.
- H2O + Se-Adenosylselenohomocysteine ⇌ Adenosine + Selenohomocysteine in the cytosol. Se-Adenosylselenohomocysteine hydrolase (EC 3.3.1.1), encoded by 1590_._290_._peg_._1169.
- L-Serine + Selenohomocysteine ⇌ H2O + Selenocystathionine in the cytosol. L-Serine hydro-lyase (adding homocysteine) (EC 4.2.1.22), encoded by 1590_._290_._peg_._279.
- ATP + Protein histidine ⇌ ADP + H+ + Protein N-pros-phosphohistidine in the cytosol. ATP:protein-L-histidine N(pi)-phosphotransferase (EC 2.7.13.1), encoded by 1590_._290_._peg_._239 or 1590_._290_._peg_._2565 or 1590_._290_._peg_._325.
- 24 UDP-glucose + Isotetradecanoyllipoteichoic acid (n=24), linked, unsubstituted ⇌ 24 UDP + Isotetradecanoyllipoteichoic acid (n=24), linked, glucose substituted in the cytosol. isotetradecanoyl-lipoteichoic acid synthesis (n=24), linked, glucose substituted (EC 2.4.1.52), encoded by 1590_._290_._peg_._670 or 1590_._290_._peg_._671 or 1590_._290_._peg_._672 or 1590_._290_._peg_._935.
- CTP + 1,2-dioctadec-11-enoyl-sn-glycerol 3-phosphate ⇌ PPi + H+ + CDP-1,2-dioctadec-11-enoylglycerol in the cytosol. CDP-diacylglycerol synthetase (n-C18:1) (EC 2.7.7.41), encoded by 1590_._290_._peg_._2131.
- CMP-N-acetylneuraminate + GM2 ⇌ CMP + H+ + GD2 in the cytosol. rxn06750 (EC 2.4.99.8), encoded by 1590_._290_._peg_._1116.
- CTP + 1,2-dihexadecanoyl-sn-glycerol 3-phosphate ⇌ PPi + H+ + CDP-1,2-dihexadecanoylglycerol in the cytosol. CDP-diacylglycerol synthetase (n-C16:0) (EC 2.7.7.41), encoded by 1590_._290_._peg_._2131.
- Isopentenyldiphosphate + pendp → PPi + H+ + all-trans-Hexaprenyl diphosphate in the cytosol. PPTT (EC 2.5.1.-, 2.5.1.33), encoded by (1590_._290_._peg_._1496 or 1590_._290_._peg_._3088) or 1590_._290_._peg_._1495.
- Isopentenyldiphosphate + all-trans-Hexaprenyl diphosphate → PPi + H+ + all-trans-Heptaprenyl diphosphate in the cytosol. trans-hexaprenyltranstransferase (EC 2.5.1.-, 2.5.1.30), encoded by (1590_._290_._peg_._1496 or 1590_._290_._peg_._3088) and 1590_._290_._peg_._1495.
- Isopentenyldiphosphate + all-trans-Heptaprenyl diphosphate → PPi + H+ + Farnesylfarnesylgeraniol in the cytosol. rxn12008 (EC 2.5.1.-), no gene assigned.
- NADH + H+ + 4-methyl-trans-pent-2-enoyl-ACP → NAD + 4-methyl-pentanoyl-ACP in the cytosol. 4-methyl-trans-pent-2-enoyl-ACP:NAD+ oxidoreductase (A-specific) (EC 1.3.1.0), encoded by 1590_._290_._peg_._1189.
- Malonyl-acyl-carrierprotein- + 4-methyl-pentanoyl-ACP → CO2 + ACP + 6-methyl-3-oxo-heptanoyl-ACP in the cytosol. 4-methyl-pentanoyl-ACP:malonyl-[acyl-carrier-protein] C-acyltransferase (decarboxylating) (EC 2.3.1.0), encoded by (1590_._290_._peg_._1179 or 1590_._290_._peg_._794) and 1590_._290_._peg_._1183.
- NADH + H+ + 12-methyl-trans-tridec-2-enoyl-ACP → NAD + 12-methyl-tridecanoyl-ACP in the cytosol. 12-methyl-trans-tridec-2-enoyl-ACP:NAD+ oxidoreductase (A-specific) (EC 1.3.1.0), encoded by 1590_._290_._peg_._1189.
- Malonyl-acyl-carrierprotein- + 12-methyl-tridecanoyl-ACP → CO2 + ACP + 14-methyl-3-oxo-pentadecanoyl-ACP in the cytosol. 12-methyl-tridecanoyl-ACP:malonyl-[acyl-carrier-protein] C-acyltransferase (decarboxylating) (EC 2.3.1.0), encoded by (1590_._290_._peg_._1179 or 1590_._290_._peg_._794) and 1590_._290_._peg_._1183.
- Protein serine ⇌ [Protein]-D-serine in the cytosol. [Protein]-L-serine epimerase (EC 5.1.1.16), encoded by 1590_._290_._peg_._2542.
- ADP + ribose-5-phosphate ⇌ Phosphate + ADPribose in the cytosol. ADP:D-ribose-5-phosphate adenylyltransferase (EC 2.7.7.35), encoded by 1590_._290_._peg_._2991.
- CMP-N-acetylneuraminate + alpha-N-Acetylneuraminyl-2,3-beta-D-galactosyl-R ⇌ CMP + H+ + alpha-N-Acetylneuraminyl-2,8-alpha-N-acetylneuraminyl-2,3-beta-D- galactosyl-R in the cytosol. CMP-N-acetylneuraminate:alpha-N-acetylneuraminyl-2,3-beta-D-galactoside alpha-2,8-N-acetylneuraminyltransferase (EC 2.4.99.8), encoded by 1590_._290_._peg_._1116.
- 24 UDP-glucose + Isohexadecanoyllipoteichoic acid (n=24), linked, unsubstituted ⇌ 24 UDP + Isohexadecanoyllipoteichoic acid (n=24), linked, glucose substituted in the cytosol. isohexadecanoyl-lipoteichoic acid synthesis (n=24), linked, glucose substituted (EC 2.4.1.52), encoded by 1590_._290_._peg_._670 or 1590_._290_._peg_._671 or 1590_._290_._peg_._672 or 1590_._290_._peg_._935.
- 3-Lysolecithin ⇌ 2-Lysolecithin in the cytosol. Lysolecithin 2,3-acylmutase (EC 5.4.1.1), encoded by 1590_._290_._peg_._1701.
- ADP + beta-L-Aldose 1-phosphate ⇌ Phosphate + H+ + ADP-aldose in the cytosol. ADP:alpha-D-aldose-1-phosphate adenylyltransferase (EC 2.7.7.36), encoded by 1590_._290_._peg_._720.
- CTP + 1,2-diisopentadecanoyl-sn-glycerol 3-phosphate ⇌ PPi + H+ + CDP-1,2-diisopentadecanoylglycerol in the cytosol. isopentadecanoyl-phosphatidate cytidylyltransferase (EC 2.7.7.41), encoded by 1590_._290_._peg_._2131.
- NAD + Dihydrolipoamide ⇌ NADH + H+ + Lipoamide in the cytosol. Dihydrolipoamide:NAD+ oxidoreductase (EC 1.8.1.4), encoded by 1590_._290_._peg_._2271.
- H2O + cellobiose 6-phoshate → D-Glucose + D-glucose-6-phosphate in the cytosol. 6-phospho-beta-D-glucosyl-(1->4)-D-glucose 6-phosphoglucohydrolase (EC 3.2.1.86), encoded by (1590_._290_._peg_._1963 or 1590_._290_._peg_._2070 or 1590_._290_._peg_._2636 or 1590_._290_._peg_._2637 or 1590_._290_._peg_._2640 or 1590_._290_._peg_._2936 or 1590_._290_._peg_._2937 or 1590_._290_._peg_._444 or 1590_._290_._peg_._739) or (1590_._290_._peg_._1963 or 1590_._290_._peg_._2070 or 1590_._290_._peg_._2636 or 1590_._290_._peg_._2637 or 1590_._290_._peg_._2640 or 1590_._290_._peg_._2936 or 1590_._290_._peg_._2937 or 1590_._290_._peg_._444 or 1590_._290_._peg_._739).
- NADH + H+ + 8-methyl-trans-non-2-enoyl-ACP → NAD + 8-methyl-nonanoyl-ACP in the cytosol. 8-methyl-trans-non-2-enoyl-ACP:NAD+ oxidoreductase (A-specific) (EC 1.3.1.0), encoded by 1590_._290_._peg_._1189.
- Malonyl-acyl-carrierprotein- + 8-methyl-nonanoyl-ACP → CO2 + ACP + 10-methyl-3-oxo-undecanoyl-ACP in the cytosol. 8-methyl-nonanoyl-ACP:malonyl-[acyl-carrier-protein] C-acyltransferase (decarboxylating) (EC 2.3.1.0), encoded by (1590_._290_._peg_._1179 or 1590_._290_._peg_._794) and 1590_._290_._peg_._1183.
- ATP + NH3 + Undecaprenyl-diphospho-N-acetylmuramoyl--N-acetylglucosamine-L-ala-D-glu-meso-2-6-diaminopimeloyl-D-ala-D-ala → ADP + Phosphate + H+ + Undecaprenyl-diphospho-N-acetylmuramoyl-(N-acetylglucosamine)-L-alanyl-D-glutaminyl-meso-2,6-diaminopimeloyl-D-alanyl-D-alanine in the cytosol. Undecaprenyl-diphospho-N-acetylmuramoyl-(N-acetylglucosamine)- (EC 6.3.1.2), encoded by 1590_._290_._peg_._1097.
- AMP + Triphosphate ⇌ ADP + PPi in the cytosol. adenylate kinase (Inorganic triphosphate), encoded by 1590_._290_._peg_._1502.
- H2O + 5-Hydroxyisourate → CO2 + H+ + Allantoin in the cytosol. rxn04133, no gene assigned.
- H2O + Acetamide → NH3 + Acetate in the cytosol. Acetamide amidohydrolase (EC 3.5.1.4), encoded by 1590_._290_._peg_._437.
- H2O2 + trdrd → 2 H2O + trdox in the cytosol. hydrogen peroxide reductase (thioredoxin) (EC 1.11.1.-), encoded by Thioredoxin or Thioredoxin or Thioredoxin.
- NADH + H+ + trans-Octodec-2-enoyl-ACP → NAD + Octodecanoyl-ACP in the cytosol. trans-Octodec-2-enoyl-ACP:NAD+ oxidoreductase (A-specific) (EC 1.3.1.0), encoded by 1590_._290_._peg_._1189.
- CTP + 1,2-ditetradecanoyl-sn-glycerol 3-phosphate ⇌ PPi + H+ + CDP-1,2-ditetradecanoylglycerol in the cytosol. CDP-diacylglycerol synthetase (n-C14:0) (EC 2.7.7.41), encoded by 1590_._290_._peg_._2131.
- 2-Dehydropantoate ⇌ Formaldehyde + 3-Methyl-2-oxobutanoate in the cytosol. 2-dehydropantoate formaldehyde-lyase (3-methyl-2-oxobutanoate-forming) (EC 2.1.2.11, 4.1.2.12), encoded by 1590_._290_._peg_._2885.
- NAD + Formaldehyde + Mycothiol ⇌ NADH + H+ + S-Formylmycothiol in the cytosol. formaldehyde:NAD+ oxidoreductase (mycothiol-formylating) (EC 1.2.1.-, 1.2.1.66), encoded by 1590_._290_._peg_._2354.
- H2O + Aryl dialkyl phosphate ⇌ H+ + Phenol + Dialkyl phosphate in the cytosol. rxn11584 (EC 3.1.8.1), encoded by 1590_._290_._peg_._907.
- O2 + 2 2-Octaprenylphenol → 2 2-Octaprenyl-6-hydroxyphenol in the cytosol. 2-octaprenylphenol hydroxylase, no gene assigned.
- H+ + ocdca + Glycerophosphoglycerol → H2O + 1-Acyl-sn-glycero-3-phosphoglycerol octadecanoyl in the cytosol. Lysophospholipase L1 (2-acylglycerophosphoglycerol, n-C18:0) (periplasm) (EC 3.1.1.5), no gene assigned.
- H+ + ocdca + 1-Acyl-sn-glycero-3-phosphoglycerol octadecanoyl → H2O + Phosphatidylglycerol dioctadecanoyl in the cytosol. Phospholipase A2 (phosphatidylglycerol, n-C18:0) (periplasm) (EC 3.1.1.4), no gene assigned.
- 2 Phosphatidylglycerol dioctadecanoyl → Glycerol + Stearoylcardiolipin (B. subtilis) in the cytosol. stearoyl-cardiolipin synthase, no gene assigned.
- 45 CDPglycerol + N-Acetyl-beta-D-mannosaminyl-1,4-N-acetyl-D- glucosaminyldiphosphoundecaprenol → 45 CMP + 45 H+ + Prenol-45n teichoic acid in the cytosol. CDP-glycerol:poly(glycerophosphate) glycerophosphotransferase (EC 2.7.8.12), no gene assigned.
- 45 UDP-glucose + Prenol-45n teichoic acid ⇌ 45 UDP + Prenol-45n teichoic acid-glucose substituted in the cytosol. Poly(glycerol-phosphate) alpha-glucosyltransferase (EC 2.4.1.52), encoded by 1590_._290_._peg_._670 or 1590_._290_._peg_._671 or 1590_._290_._peg_._672 or 1590_._290_._peg_._935.
- 45 ATP + 45 D-Alanine + Prenol-45n teichoic acid → 45 PPi + 45 AMP + 90 H+ + Prenol-45n teichoic acid-alanine substituted in the cytosol. D-alanine-poly(phosphoribitol) ligase (EC 6.1.1.13), encoded by 1590_._290_._peg_._2101 and 1590_._290_._peg_._2103 and 1590_._290_._peg_._2104.
- H2O + Adenosine 3-5-bisphosphate → Phosphate + AMP in the cytosol. Adenosine 3',5'-bisphosphate 3'-phosphohydrolase (EC 3.1.3.7), no gene assigned.
- H+ + Glycerophosphoethanolamine + ocdca → H2O + 2-Acyl-sn-glycero-3-phosphoethanolamine (n-C18:0) in the cytosol. Lysophospholipase L2 (2-acylglycerophosphoethanolamine, n-C18:0) (EC 3.1.1.5), no gene assigned.
- H+ + ocdca + 2-Acyl-sn-glycero-3-phosphoethanolamine (n-C18:0) → H2O + phosphatidylethanolamine dioctadecanoyl in the cytosol. Phospholipase A1 (phosphatidylethanolamine, n-C18:0) (periplasm) (EC 3.1.1.32), no gene assigned.
- H2O + 30 UDP-glucose + 30 UDP-N-acetyl-D-galactosamine → 30 UDP + 30 H+ + 30 UMP + tcam in the cytosol. TECA4S, no gene assigned.
- H2O + NAD + Squalene 2,3-oxide → NADH + O2 + H+ + Supraene in the cytosol. Squalene epoxidase, endoplasmic reticular (NAD), no gene assigned.
- O2 + 2-Octaprenyl-6-methoxyphenol → H2O + 2-Octaprenyl-6-methoxy-1,4-benzoquinone in the cytosol. 2-octaprenyl-6-methoxyphenol hydroxylase, no gene assigned.
- S-Adenosyl-L-methionine + Tetrahydropteroyltri-L-glutamate → S-Adenosyl-homocysteine + H+ + 5-Methyltetrahydropteroyltri-L-glutamate in the cytosol. Methyltransferase (EC 2.1.1.-), encoded by 1590_._290_._peg_._1340 or 1590_._290_._peg_._718.
- S-Adenosyl-L-methionine + Phospholipid olefinic fatty acid ⇌ S-Adenosyl-homocysteine + H+ + Phospholipid methylene fatty acid in the cytosol. S-Adenosyl-L-methionine:unsaturated-phospholipid methyltransferase (methenylating) (EC 2.1.1.16), encoded by 1590_._290_._peg_._2704.
- S-Adenosyl-homocysteine + H+ + Menaquinone 7 → S-Adenosyl-L-methionine + 2dmmq7 in the cytosol. S-adenosylmethione:2-demthylmenaquinone methyltransferase (menaquinone 7), no gene assigned.
- NADH + CO2 + PPi + H+ + 2dmmq7 → NAD + 1-4-Dihydroxy-2-naphthoate + all-trans-Heptaprenyl diphosphate in the cytosol. 1,4-dihydroxy-2-naphthoate octaprenyltransferase, no gene assigned.
- ADP + Glucose-1-phosphate ⇌ Phosphate + ADPglucose in the cytosol. ADP:alpha-D-aldose-1-phosphate adenylyltransferase (EC 2.7.7.36), encoded by 1590_._290_._peg_._720.
- ADPglucose + glycogen(n-1) ⇌ ADP + Glycogen in the cytosol. glycogen synthase (ADPGlc) (EC 2.4.1.21), encoded by 1590_._290_._peg_._80.
- Phosphate + Glycogen ⇌ Glucose-1-phosphate + glycogen(n-1) in the cytosol. 1,4-alpha-glucan-branching enzyme, encoded by 1590_._290_._peg_._81.
- ATP + H2CO3 + Holo-[carboxylase] ⇌ ADP + Phosphate + H+ + Carboxybiotin-carboxyl-carrier protein in the cytosol. biotin-carboxyl-carrier-protein:carbon-dioxide ligase (ADP-forming) (EC 6.3.4.14), encoded by (1590_._290_._peg_._1186 or 1590_._290_._peg_._796) and (1590_._290_._peg_._1671 or 1590_._290_._peg_._353).
- Acetyl-CoA + Carboxybiotin-carboxyl-carrier protein → Malonyl-CoA + Holo-[carboxylase] in the cytosol. Acetyl-CoA:carbon-dioxide ligase (ADP-forming) (EC 6.4.1.2), encoded by (1590_._290_._peg_._1187 or 1590_._290_._peg_._797) and (1590_._290_._peg_._1188 or 1590_._290_._peg_._798).